Starch and sucrose metabolism in Salmonella enterica subsp enterica serovar Enteritidis str 81 2625
Subsystem of AGORA2 Salmonella enterica subsp enterica serovar Enteritidis str 81 2625, a genome-scale metabolic model of Salmonella enterica subsp enterica serovar Enteritidis str 81 2625, version 2.01. It holds 21 reactions and 14 genes.

reaction | equation | compartment | EC | gene rule | PMID
AMALT1: Amylomaltase (maltotriose) | Maltose + maltotriose -> D-glucose + Maltotetraose | cytosol | 2.4.1.25 | SEEE2625_RS31660 | -
MADGBG: beta-glucosidase (methyl-alpha-D-glucoside) | H2O + alpha-Methyl-D-glucoside <-> D-glucose + methanol | cytosol | 3.2.1.21 | SEEE2625_RS41785 | -
MBDGBG: beta-glucosidase | H2O + beta-Methylglucoside <-> D-glucose + methanol | cytosol | 3.2.1.21 | SEEE2625_RS41785 | -
AMALT2: Amylomaltase (maltotetraose) | Maltose + Maltotetraose -> D-glucose + maltopentaose | cytosol | 2.4.1.25 | SEEE2625_RS31660 | -
AMALT3: Amylomaltase (maltopentaose) | Maltose + maltopentaose -> D-glucose + Maltohexaose | cytosol | 2.4.1.25 | SEEE2625_RS31660 | -
AMALT4: Amylomaltase (maltohexaose) | Maltose + Maltohexaose -> D-glucose + maltoheptaose | cytosol | 2.4.1.25 | SEEE2625_RS31660 | -
MLTP3: Maltodextrin phosphorylase (maltoheptaose) | maltoheptaose + phosphate <-> D-Glucose 1-phosphate + Maltohexaose | cytosol | 2.4.1.1 | SEEE2625_RS31665 | -
G1PCT: Glucose-1-phosphate cytidylyltransferase (EC 2.7.7.33) | CTP + D-Glucose 1-phosphate + H+ <-> CDPglucose + Diphosphate | cytosol | 2.7.7.33 | SEEE2625_RS39410 | -
MLTP1: Maltodextrin phosphorylase (maltopentaose) | maltopentaose + phosphate <-> D-Glucose 1-phosphate + Maltotetraose | cytosol | 2.4.1.1 | SEEE2625_RS31665 | -
MLTP2: Maltodextrin phosphorylase (maltohexaose) | Maltohexaose + phosphate <-> D-Glucose 1-phosphate + maltopentaose | cytosol | 2.4.1.1 | SEEE2625_RS31665 | -
BGLA: 1,4-beta-D-Glucan glucohydrolase | cellobiose + H2O -> 2 D-glucose | cytosol | 3.2.1.21 | SEEE2625_RS41785 | -
GLCS1: glycogen synthase (ADPGlc) | ADP alpha-D-glucoside(2-) -> ADP + Glycogen + H+ | cytosol | 2.4.1.21 | SEEE2625_RS31765 | -
GLCP: glycogen phosphorylase | Glycogen + phosphate -> D-Glucose 1-phosphate | cytosol | - | SEEE2625_RS31665 or SEEE2625_RS31760 | -
MALT: Alpha-Glucosidase | H2O + Maltose -> 2 D-glucose | cytosol | 3.2.1.20 | SEEE2625_RS41355 | -
MALT6PH: maltose-6-phosphate hydrolase | H2O + Maltose 6-phosphate -> D-Glucose 6-phosphate + D-glucose | cytosol | 3.2.1.122 | - | -
TRE6PS: alpha,alpha-trehalose-phosphate synthase (UDP-forming) | D-Glucose 6-phosphate + UDPglucose -> H+ + alpha,alpha-Trehalose 6-phosphate + UDP | cytosol | 2.4.1.15 | SEEE2625_RS38180 | -
TRE6PH: trehalose-6-phosphate hydrolase | H2O + alpha,alpha-Trehalose 6-phosphate -> D-Glucose 6-phosphate + D-glucose | cytosol | 3.2.1.93 | SEEE2625_RS35635 | -
TRE6PP: trehalose-phosphatase | H2O + alpha,alpha-Trehalose 6-phosphate -> phosphate + Trehalose | cytosol | 3.1.3.12 | SEEE2625_RS38175 | -
TREH: Alpha, Alpha-Trehalase | H2O + Trehalose -> 2 D-glucose | cytosol | 3.2.1.28 | SEEE2625_RS38925 or SEEE2625_RS32090 | -
MALTATr: maltose O-acetyltransferase | Acetyl-CoA + Maltose <-> Acetyl-maltose + CoA | cytosol | 2.3.1.79 | SEEE2625_RS41015 | -
UDPGP: UDPglucose Pyrophosphohydrolase | H2O + UDPglucose -> D-Glucose 1-phosphate + 2 H+ + UMP | cytosol | 3.6.1.45, 3.6.1.8, 3.6.1.9 | SEEE2625_RS40905 | -

Genes: SEEE2625_RS31660, SEEE2625_RS41785, SEEE2625_RS39410, SEEE2625_RS31665, SEEE2625_RS31760, SEEE2625_RS31765, SEEE2625_RS41355, SEEE2625_RS41015, SEEE2625_RS35635, SEEE2625_RS38175, SEEE2625_RS38180, SEEE2625_RS38925, SEEE2625_RS32090, SEEE2625_RS40905